Transport, extracellular in Enterococcus faecium TX0133a04 (part 2 of 2)
Subsystem of AGORA2 Enterococcus faecium TX0133a04, a genome-scale metabolic model of Enterococcus faecium TX0133a04, version 2.01. It holds 157 reactions and 195 genes.

- ATP [cytosol] + Glycylproline [extracellular space] + H2O [cytosol] → ADP [cytosol] + Glycylproline [cytosol] + H+ [cytosol] + phosphate [cytosol]. Glycyl-L-proline transport via ABC system, encoded by (HMPREF9525_RS12955 or HMPREF9525_RS01510) or (HMPREF9525_RS01520 or HMPREF9525_RS12965) or (HMPREF9525_RS01505 or HMPREF9525_RS12960) or (HMPREF9525_RS01525 or HMPREF9525_RS12980). MetaNetX MNXR27780.
- ATP [cytosol] + Glycyl-L-tyrosine [extracellular space] + H2O [cytosol] → ADP [cytosol] + Glycyl-L-tyrosine [cytosol] + H+ [cytosol] + phosphate [cytosol]. Glycyl-L-tyrosine transport via ABC system, encoded by (HMPREF9525_RS01510 or HMPREF9525_RS12955) or (HMPREF9525_RS12965 or HMPREF9525_RS01520) or (HMPREF9525_RS01505 or HMPREF9525_RS12960) or (HMPREF9525_RS01525 or HMPREF9525_RS12980). MetaNetX MNXR29611.
- Glycine [extracellular space] + H+ [extracellular space] ⇌ Glycine [cytosol] + H+ [cytosol]. Glycine Reversible Transport via Proton Symport, encoded by 749523.3.1166_7.peg or 749523.3.1399_7.peg or 749523.3.1592_7.peg. MetaNetX MNXR100368.
- H2O [extracellular space] ⇌ H2O [cytosol]. H2O Transport via Diffusion, no gene assigned. MetaNetX MNXR98641.
- ATP [cytosol] + H2O [cytosol] + Protoheme [extracellular space] → ADP [cytosol] + H+ [cytosol] + Protoheme [cytosol] + phosphate [cytosol]. Heme transport via ABC system (EC 3.6.3.41), no gene assigned. MetaNetX MNXR76153.
- ATP [cytosol] + H2O [cytosol] + Hg2+ [cytosol] → ADP [cytosol] + H+ [cytosol] + Hg2+ [extracellular space] + phosphate [cytosol]. Mercury (Hg+2) ABC transporter, encoded by HMPREF9525_RS06680 or HMPREF9525_RS00995 or HMPREF9525_RS12580 or HMPREF9525_RS08475. MetaNetX MNXR2956.
- L-histidine [cytosol] ⇌ L-histidine [extracellular space]. Transport of L-Histidine by Y+ Transporter, encoded by 749523.3.1815_16.peg or 749523.3.1816_16.peg.
- 4-Amino-5-hydroxymethyl-2-methylpyrimidine [extracellular space] + ATP [cytosol] + H2O [cytosol] → 4-Amino-5-hydroxymethyl-2-methylpyrimidine [cytosol] + ADP [cytosol] + H+ [cytosol] + phosphate [cytosol]. Hydroxymethylpyrimidine transport via ABC, encoded by 749523.3.1601.peg.
- Hypoxanthine [extracellular space] ⇌ Hypoxanthine [cytosol]. Hypoxanthine Transport, encoded by HMPREF9525_RS13145 or HMPREF9525_RS03615. MetaNetX MNXR100749.
- H+ [extracellular space] + L-isoleucine [extracellular space] ⇌ H+ [cytosol] + L-isoleucine [cytosol]. L-isoleucine reversible transport via proton symport, encoded by HMPREF9525_RS06830 or HMPREF9525_RS09950. MetaNetX MNXR3095.
- L-isoleucine [extracellular space] + Sodium [extracellular space] → L-isoleucine [cytosol] + Sodium [cytosol]. Transport of L-Isoleucine  via Sodium Symport, encoded by 749523.3.1397_27.peg. MetaNetX MNXR100823.
- H+ [extracellular space] + Lactulose [extracellular space] ⇌ H+ [cytosol] + Lactulose [cytosol]. Lactulose transport via proton symport, no gene assigned.
- Lactose [extracellular space] + Phosphoenolpyruvate [cytosol] → Lactose 6-phosphate [cytosol] + Pyruvate [cytosol]. Lactose transport via PEP:Pyr PTS (EC 2.8.3.1), encoded by HMPREF9525_RS00290 or HMPREF9525_RS00295 or HMPREF9525_RS00290. MetaNetX MNXR3198.
- H+ [extracellular space] + L-leucine [extracellular space] ⇌ H+ [cytosol] + L-leucine [cytosol]. L-leucine reversible transport via proton symport, encoded by HMPREF9525_RS09950 or HMPREF9525_RS06830. MetaNetX MNXR3223.
- L-leucine [extracellular space] + Sodium [extracellular space] → L-leucine [cytosol] + Sodium [cytosol]. Transport of L-Leucine via Sodium Symport, encoded by 749523.3.1397_27.peg. MetaNetX MNXR101056.
- H+ [extracellular space] + L-lysine [extracellular space] ⇌ H+ [cytosol] + L-lysine [cytosol]. L-lysine reversible transport via proton symport, encoded by 749523.3.1400_25.peg or 749523.3.1401_23_24.peg or 749523.3.1401_23_24.peg. MetaNetX MNXR3355.
- H+ [extracellular space] + L-lactate [extracellular space] ⇌ H+ [cytosol] + L-lactate [cytosol]. L-Lactate Reversible Transport via Proton Symport, no gene assigned. MetaNetX MNXR101277.
- ATP [cytosol] + H2O [cytosol] + Maltohexaose [extracellular space] → ADP [cytosol] + H+ [cytosol] + Maltohexaose [cytosol] + phosphate [cytosol]. maltohexaose transport via ABC system, encoded by HMPREF9525_RS05950 or (HMPREF9525_RS05955 or HMPREF9525_RS04630) or HMPREF9525_RS05945. MetaNetX MNXR55687.
- ATP [cytosol] + H2O [cytosol] + maltotriose [extracellular space] → ADP [cytosol] + H+ [cytosol] + maltotriose [cytosol] + phosphate [cytosol]. Maltotriose transport via ABC system (EC 3.6.3), encoded by (HMPREF9525_RS05955 or HMPREF9525_RS04630) and HMPREF9525_RS05950 and unknown gene and HMPREF9525_RS05945. MetaNetX MNXR55689.
- ATP [cytosol] + H2O [cytosol] + Maltose [extracellular space] → ADP [cytosol] + H+ [cytosol] + Maltose [cytosol] + phosphate [cytosol]. maltose transport via ABC system (EC 3.6.3.19), encoded by (HMPREF9525_RS13185 and HMPREF9525_RS13190 and HMPREF9525_RS13180) or HMPREF9525_RS12905 or (HMPREF9525_RS05950 and (HMPREF9525_RS05955 or HMPREF9525_RS04630) and HMPREF9525_RS05945). MetaNetX MNXR3403.
- Maltose [extracellular space] + Phosphoenolpyruvate [cytosol] → Maltose 6-phosphate [cytosol] + Pyruvate [cytosol]. maltose transport via PEP:Pyr PTS, encoded by HMPREF9525_RS11585 and unknown gene and HMPREF9525_RS08615 and HMPREF9525_RS11585. MetaNetX MNXR3404.
- ATP [cytosol] + H2O [cytosol] + D-Mannose [extracellular space] → ADP [cytosol] + H+ [cytosol] + D-Mannose [cytosol] + phosphate [cytosol]. mannose transport via ABC transporter, no gene assigned.
- D-Mannose [extracellular space] + Phosphoenolpyruvate [cytosol] → D-Mannose 6-phosphate [cytosol] + Pyruvate [cytosol]. D-mannose transport via PEP:Pyr PTS, encoded by (HMPREF9525_RS02610 or HMPREF9525_RS12855 or HMPREF9525_RS11560 or HMPREF9525_RS09260 or HMPREF9525_RS06110 or HMPREF9525_RS00050) or (HMPREF9525_RS08615 and (HMPREF9525_RS12860 or HMPREF9525_RS00055 or HMPREF9525_RS02615 or HMPREF9525_RS11555) and unknown gene and (HMPREF9525_RS06105 or HMPREF9525_RS02625 or HMPREF9525_RS00060 or HMPREF9525_RS02620 or HMPREF9525_RS11550 or HMPREF9525_RS12865) and (HMPREF9525_RS12870 or HMPREF9525_RS09265 or HMPREF9525_RS11545 or HMPREF9525_RS02620)). MetaNetX MNXR3429.
- ATP [cytosol] + H2O [cytosol] + L-methionyl-L-alanine [extracellular space] → ADP [cytosol] + H+ [cytosol] + L-methionyl-L-alanine [cytosol] + phosphate [cytosol]. L-methionyl-L-alanine transport via ABC system, encoded by (HMPREF9525_RS12955 or HMPREF9525_RS01510) or (HMPREF9525_RS12965 or HMPREF9525_RS01520) or (HMPREF9525_RS01505 or HMPREF9525_RS12960) or (HMPREF9525_RS12980 or HMPREF9525_RS01525). MetaNetX MNXR79907.
- ATP [cytosol] + H2O [cytosol] + D-Methionine [extracellular space] → ADP [cytosol] + H+ [cytosol] + D-Methionine [cytosol] + phosphate [cytosol]. D-methionine transport via ABC system, encoded by (HMPREF9525_RS04900 or HMPREF9525_RS05345 or WP_002319047.1 or E6A31_RS02460) and unknown gene and (HMPREF9525_RS05340 or HMPREF9525_RS04895). MetaNetX MNXR3489.
- ATP [cytosol] + H2O [cytosol] + L-Methionine Sulfoxide [extracellular space] → ADP [cytosol] + H+ [cytosol] + L-Methionine Sulfoxide [cytosol] + phosphate [cytosol]. L-methionine S-oxide transport via ABC system, encoded by (HMPREF9525_RS04895 or HMPREF9525_RS05340) and unknown gene and (HMPREF9525_RS05345 or E6A31_RS02460 or WP_002319047.1 or HMPREF9525_RS04900). MetaNetX MNXR3496.
- ATP [cytosol] + H2O [cytosol] + L-methionine-R-sulfoxide [extracellular space] → ADP [cytosol] + H+ [cytosol] + L-methionine-R-sulfoxide [cytosol] + phosphate [cytosol]. L-methionine R-oxide transport via ABC system, encoded by unknown gene and (HMPREF9525_RS05340 or HMPREF9525_RS04895) and (E6A31_RS02460 or WP_002319047.1 or HMPREF9525_RS05345 or HMPREF9525_RS04900). MetaNetX MNXR27805.
- ATP [cytosol] + H2O [cytosol] + L-methionine [extracellular space] → ADP [cytosol] + H+ [cytosol] + L-methionine [cytosol] + phosphate [cytosol]. L-methionine transport via ABC system, encoded by 749523.3.106_23.peg or 749523.3.1089_23.peg or 749523.3.1090_24.peg or 749523.3.1091_25.peg or 749523.3.2126_23.peg or 749523.3.2605_23.peg or 749523.3.993_23.peg or 749523.3.994_24.peg or 749523.3.995_25.peg. MetaNetX MNXR3503.
- Menaquinone 8 [cytosol] ⇌ Menaquinone 8 [extracellular space]. Menaquinone Secretion/ Uptake (Menaquinone 8), no gene assigned.
- D-Mannitol [extracellular space] + Phosphoenolpyruvate [cytosol] → D-Mannitol 1-phosphate [cytosol] + Pyruvate [cytosol]. mannitol transport via PEP:Pyr PTS, encoded by HMPREF9525_RS08615 and (HMPREF9525_RS01980 or HMPREF9525_RS02005) and (HMPREF9525_RS01980 or HMPREF9525_RS02005) and (HMPREF9525_RS01975 or HMPREF9525_RS05800 or HMPREF9525_RS01995) and unknown gene. MetaNetX MNXR38088.
- ATP [cytosol] + H2O [cytosol] + Mn2+ [extracellular space] → ADP [cytosol] + H+ [cytosol] + Mn2+ [cytosol] + phosphate [cytosol]. manganese transport via ABC system (EC 3.6.3.35), encoded by (HMPREF9525_RS08910 or HMPREF9525_RS00625) and (HMPREF9525_RS00630 or HMPREF9525_RS08905) and unknown gene and (HMPREF9525_RS00615 or HMPREF9525_RS08915). MetaNetX MNXR19986.
- H+ [extracellular space] + Mn2+ [extracellular space] → H+ [cytosol] + Mn2+ [cytosol]. manganese transport in via proton symport, encoded by HMPREF9525_RS10030. MetaNetX MNXR69476.
- Menaquinone 7 [cytosol] → Menaquinone 7 [extracellular space]. Menaquinone 7 secretion, no gene assigned.
- ATP [cytosol] + H2O [cytosol] + Nicotinate [extracellular space] → ADP [cytosol] + H+ [cytosol] + Nicotinate [cytosol] + phosphate [cytosol]. Nicotinic acid transport in via ABC transporter, encoded by 749523.3.2627.peg.
- H+ [extracellular space] + Sodium [cytosol] ⇌ H+ [cytosol] + Sodium [extracellular space]. Sodium Proton Antiporter (H:Na Is 1:1), encoded by (HMPREF9525_RS05865 or HMPREF9525_RS03205) or ((HMPREF9525_RS03205 or HMPREF9525_RS05865) and (WP_002293307.1 or nhaC)). MetaNetX MNXR101803.
- Ammonium [extracellular space] ⇌ Ammonium [cytosol]. Transport of Ammonium ion (EC 3.2.1.18), no gene assigned. MetaNetX MNXR82602.
- O2 [extracellular space] → O2 [cytosol]. O2 transport in via diffusion, no gene assigned.
- ATP [cytosol] + H2O [cytosol] + Lead [cytosol] → ADP [cytosol] + H+ [cytosol] + Lead [extracellular space] + phosphate [cytosol]. Lead (Pb+2) ABC transporter, encoded by HMPREF9525_RS06680 or HMPREF9525_RS00995 or HMPREF9525_RS12580 or HMPREF9525_RS08475. MetaNetX MNXR94339.
- ATP [cytosol] + H2O [cytosol] + phosphate [extracellular space] → ADP [cytosol] + H+ [cytosol] + 2 phosphate [cytosol]. phosphate transport via ABC system (EC 3.6.3.27), encoded by HMPREF9525_RS10135 and HMPREF9525_RS10130 and (HMPREF9525_RS13275 or HMPREF9525_RS10140) and (HMPREF9525_RS10125 or HMPREF9525_RS10120). MetaNetX MNXR4293.
- ATP [cytosol] + H2O [cytosol] + (R)-Pantothenate [extracellular space] → ADP [cytosol] + H+ [cytosol] + phosphate [cytosol] + (R)-Pantothenate [cytosol]. Pantothenate transport via ECF transporter, encoded by 749523.3.2217.peg or 749523.3.25.peg.
- ATP [cytosol] + H2O [cytosol] + L-proline [extracellular space] → ADP [cytosol] + H+ [cytosol] + phosphate [cytosol] + L-proline [cytosol]. L-proline transport via ABC system, encoded by HMPREF9525_RS03410 or HMPREF9525_RS03405. MetaNetX MNXR4453.
- ATP [cytosol] + H2O [cytosol] + Putrescine [extracellular space] → ADP [cytosol] + H+ [cytosol] + phosphate [cytosol] + Putrescine [cytosol]. Putrescine-ABC transport (EC 3.6.3.31), encoded by unknown gene and HMPREF9525_RS00085 and HMPREF9525_RS00090 and unknown gene and HMPREF9525_RS00080 and HMPREF9525_RS00075 and unknown gene. MetaNetX MNXR29076.
- ATP [cytosol] + H2O [cytosol] + Ubiquinone-8 [extracellular space] → ADP [cytosol] + H+ [cytosol] + phosphate [cytosol] + Ubiquinone-8 [cytosol]. Ubiquinone-8 uptake via ABC transporter, no gene assigned.
- H+ [extracellular space] + Riboflavin [extracellular space] ⇌ H+ [cytosol] + Riboflavin [cytosol]. riboflavin transport in via proton symport reversible, encoded by HMPREF9525_RS09705. MetaNetX MNXR4624.
- ATP [cytosol] + H2O [cytosol] + Riboflavin [extracellular space] → ADP [cytosol] + H+ [cytosol] + phosphate [cytosol] + Riboflavin [cytosol]. Riboflavin Transport (ATP Dependent), encoded by 749523.3.1980.peg. MetaNetX MNXR104031.
- Phosphoenolpyruvate [cytosol] + Salicin [extracellular space] → Pyruvate [cytosol] + Salicin 6-phosphate [cytosol]. salicin transport via PEP:Pyr PTS, encoded by unknown gene and (HMPREF9525_RS03595 or HMPREF9525_RS10005 or HMPREF9525_RS04970) and HMPREF9525_RS08615 and (HMPREF9525_RS03595 or HMPREF9525_RS04970 or HMPREF9525_RS10005) and (HMPREF9525_RS10005 or HMPREF9525_RS04970 or HMPREF9525_RS03595). MetaNetX MNXR55898.
- Phosphoenolpyruvate [cytosol] + D-glucitol [extracellular space] → Pyruvate [cytosol] + D-Sorbitol 6-phosphate [cytosol]. D sorbitol transport via PEPPyr PTS, encoded by unknown gene and HMPREF9525_RS11890 and (HMPREF9525_RS13990 or HMPREF9525_RS04560) and HMPREF9525_RS08615 and HMPREF9525_RS11885. MetaNetX MNXR4785.
- H+ [extracellular space] + L-serine [extracellular space] ⇌ H+ [cytosol] + L-serine [cytosol]. L-serine reversible transport via proton symport, encoded by HMPREF9525_RS07785. MetaNetX MNXR104352.
- ATP [cytosol] + H2O [cytosol] + Siroheme [extracellular space] → ADP [cytosol] + H+ [cytosol] + phosphate [cytosol] + Siroheme [cytosol]. Siroheme transport via ABC system, no gene assigned.
- H+ [extracellular space] + sulfate [extracellular space] ⇌ H+ [cytosol] + sulfate [cytosol]. sulfate transport in via proton symport, encoded by HMPREF9525_RS02655. MetaNetX MNXR4870.
- ATP [cytosol] + H2O [cytosol] + Spermidine [extracellular space] → ADP [cytosol] + H+ [cytosol] + phosphate [cytosol] + Spermidine [cytosol]. spermidine transport via ABC system (EC 3.6.3.31), encoded by unknown gene and HMPREF9525_RS00085 and HMPREF9525_RS00090 and HMPREF9525_RS00080 and unknown gene and HMPREF9525_RS00075 and unknown gene. MetaNetX MNXR29075.
- ATP [cytosol] + H2O [cytosol] + Stachyose [extracellular space] → ADP [cytosol] + H+ [cytosol] + phosphate [cytosol] + Stachyose [cytosol]. stachyose transport via ABC system (import), no gene assigned.
- H+ [extracellular space] + Succinate [extracellular space] ⇌ H+ [cytosol] + Succinate [cytosol]. succinate transport via proton symport, no gene assigned. MetaNetX MNXR4949.
- Phosphoenolpyruvate [cytosol] + Sucrose [extracellular space] → Pyruvate [cytosol] + Sucrose 6-phosphate [cytosol]. sucrose transport via PEP:Pyr PTS (EC 2.7.1.69), encoded by (HMPREF9525_RS06135 or HMPREF9525_RS05740) and unknown gene and HMPREF9525_RS08615 and (HMPREF9525_RS06135 or HMPREF9525_RS05740). MetaNetX MNXR4963.
- ATP [cytosol] + H2O [cytosol] + Thiamin [extracellular space] → ADP [cytosol] + H+ [cytosol] + phosphate [cytosol] + Thiamin [cytosol]. thiamine transport via ABC system, encoded by 749523.3.697_24.peg or 749523.3.698_23.peg or 749523.3.699_25.peg. MetaNetX MNXR5051.
- H+ [extracellular space] + L-threonine [extracellular space] ⇌ H+ [cytosol] + L-threonine [cytosol]. L-threonine reversible transport via proton symport, no gene assigned. MetaNetX MNXR5067.
- Phosphoenolpyruvate [cytosol] + Trehalose [extracellular space] → Pyruvate [cytosol] + alpha,alpha-Trehalose 6-phosphate [cytosol]. trehalose transport via PEP:Pyr PTS (EC 2.7.1.69), encoded by HMPREF9525_RS06790 and HMPREF9525_RS08615 and HMPREF9525_RS06790 and unknown gene. MetaNetX MNXR5126.
- H+ [extracellular space] + L-tryptophan [extracellular space] ⇌ H+ [cytosol] + L-tryptophan [cytosol]. L-tryptophan reversible transport via proton symport, no gene assigned. MetaNetX MNXR5145.
- H+ [extracellular space] + Tyramine [extracellular space] ⇌ H+ [cytosol] + Tyramine [cytosol]. Tyramine transport in via proton symport reversible, no gene assigned.
- H+ [extracellular space] + L-tyrosine [extracellular space] ⇌ H+ [cytosol] + L-tyrosine [cytosol]. L-tyrosine reversible transport via proton symport, encoded by 749523.3.1591.peg or 749523.3.2362.peg. MetaNetX MNXR5180.
- H+ [extracellular space] + uracil [extracellular space] → H+ [cytosol] + uracil [cytosol]. uracil transport in via proton symport, encoded by HMPREF9525_RS10845.
- H+ [extracellular space] + L-valine [extracellular space] ⇌ H+ [cytosol] + L-valine [cytosol]. L-valine reversible transport via proton symport, encoded by HMPREF9525_RS09950 or HMPREF9525_RS06830. MetaNetX MNXR5323.
- Sodium [extracellular space] + L-valine [extracellular space] → Sodium [cytosol] + L-valine [cytosol]. L-Valine Transport in via Sodium Symport, encoded by 749523.3.1397_27.peg. MetaNetX MNXR105189.
- H+ [extracellular space] + Xanthine [extracellular space] → H+ [cytosol] + Xanthine [cytosol]. xanthine transport in via proton symport, encoded by 749523.3.1302.peg.
- aldehydo-D-xylose [extracellular space] ⇌ aldehydo-D-xylose [cytosol]. D-Xylose Reversible Transport, encoded by HMPREF9525_RS04605. MetaNetX MNXR105270.
- Chloride [extracellular space] ⇌ Chloride [cytosol]. Major Facilitator(MFS) TCDB:2.A.1.14.6, encoded by HMPREF9525_RS12655. MetaNetX MNXR1218.
- 7-Aminoclonazepam [extracellular space] ⇌ 7-Aminoclonazepam [cytosol]. 7-Aminoclonazepam transport, reversible, hypothetical reaction, no gene assigned.
- 7-Amino Nitrozepam [extracellular space] ⇌ 7-Amino Nitrozepam [cytosol]. 7-Amino Nitrozepam transport, reversible, hypothetical reaction, no gene assigned.
- Chloramphenicol [extracellular space] ⇌ Chloramphenicol [cytosol]. Chloramphenicol transport, reversible, hypothetical reaction, no gene assigned.
- Clonazepam [extracellular space] ⇌ Clonazepam [cytosol]. Clonazepam transport, reversible, hypothetical reaction, no gene assigned.
- 1,4-Dihydroxy-2-naphthoate [extracellular space] ⇌ 1,4-Dihydroxy-2-naphthoate [cytosol]. Transport of 1,4-Dihydroxy-2-naphthoate, hypothetical reaction, no gene assigned.
- Nitrosochloramphenicol [extracellular space] ⇌ Nitrosochloramphenicol [cytosol]. Nitrosochloramphenicol transport, reversible, hypothetical reaction, no gene assigned.
- Nitrazepam, Benzalin, Neozepam [extracellular space] ⇌ Nitrazepam, Benzalin, Neozepam [cytosol]. Nitrazepam transport, reversible, hypothetical reaction, no gene assigned.
- ATP [cytosol] + Cu2+ [extracellular space] + H2O [cytosol] → ADP [cytosol] + Cu2+ [cytosol] + H+ [cytosol] + phosphate [cytosol]. Copper transport via ABC system (EC 3.6.3.4), encoded by HMPREF9525_RS00995 or HMPREF9525_RS06680 or HMPREF9525_RS08475 or HMPREF9525_RS12580 or WP_002296533.1. MetaNetX MNXR19990.
- ATP [cytosol] + Cu2+ [cytosol] + H2O [cytosol] → ADP [cytosol] + Cu2+ [extracellular space] + H+ [cytosol] + phosphate [cytosol]. Copper export via ATPase (EC 3.6.3, 3.6.3.4), encoded by HMPREF9525_RS12580 or HMPREF9525_RS08475 or HMPREF9525_RS00995 or HMPREF9525_RS06680 or WP_002296533.1. MetaNetX MNXR19990.
- ATP [cytosol] + Folate [cytosol] + H2O [cytosol] → ADP [cytosol] + Folate [extracellular space] + H+ [cytosol] + phosphate [cytosol]. Folate Transport by ABCa11, encoded by 749523.3.2624_25.peg or 749523.3.299_27.peg or 749523.3.300_27.peg or 749523.3.301_26.peg or 749523.3.664_25.peg.
- Folate [extracellular space] + H+ [extracellular space] ⇌ Folate [cytosol] + H+ [cytosol]. Folate Transport via Proton Symport, no gene assigned. MetaNetX MNXR99612.
- ATP [cytosol] + H2O [cytosol] + magnesium [extracellular space] → ADP [cytosol] + H+ [cytosol] + magnesium [cytosol] + phosphate [cytosol]. magnesium transport via ABC system (EC 3.6.3.2), no gene assigned. MetaNetX MNXR3513.
- magnesium [cytosol] ⇌ magnesium [extracellular space]. magnesium transport in/out via permease (no H+), encoded by (mgtE or E6A31_RS03450 or WP_002294163.1) or HMPREF9525_RS02540. MetaNetX MNXR3516.
- ATP [cytosol] + H2O [cytosol] + D-ribose [cytosol] → ADP [cytosol] + H+ [cytosol] + phosphate [cytosol] + D-ribose [extracellular space]. D-ribose transport out via ABC system, encoded by unknown genes and HMPREF9525_RS10445 and unknown gene. MetaNetX MNXR69860.
- ATP [cytosol] + H2O [cytosol] + D-ribose [extracellular space] → ADP [cytosol] + H+ [cytosol] + phosphate [cytosol] + D-ribose [cytosol]. D-ribose transport via ABC system (EC 3.6.3.17), encoded by unknown genes and HMPREF9525_RS10445 and unknown gene. MetaNetX MNXR69860.